Aminoacyl-tRNA biosynthesis - Francisella sp. LA112445
KEGG pathway frl00970
Organism: Francisella sp. LA112445 (Prokaryotes > Bacteria > other Gammaproteobacteria > Francisella)
Genes are placed on KEGG's reference pathway by orthology. The organism may not use every step.
Class: Genetic Information Processing > Translation

[Reactions]
  L-Tyrosine => L-Tyrosyl-tRNA(Tyr). ATP + L-Tyrosine + tRNA(Tyr) <=> AMP + Diphosphate + L-Tyrosyl-tRNA(Tyr) (R02918, EC 6.1.1.1). Catalysed by tyrosyl-tRNA synthetase: FIP56_04670.
  L-Alanine => L-Alanyl-tRNA. ATP + L-Alanine + tRNA(Ala) <=> AMP + Diphosphate + L-Alanyl-tRNA (R03038, EC 6.1.1.7). Catalysed by alanyl-tRNA synthetase: alaS (FIP56_06200).
  L-Arginine => L-Arginyl-tRNA(Arg). ATP + L-Arginine + tRNA(Arg) <=> AMP + Diphosphate + L-Arginyl-tRNA(Arg) (R03646, EC 6.1.1.19). Catalysed by arginyl-tRNA synthetase: argS (FIP56_03230).
  L-Asparagine => L-Asparaginyl-tRNA(Asn). ATP + L-Asparagine + tRNA(Asn) <=> AMP + Diphosphate + L-Asparaginyl-tRNA(Asn) (R03648, EC 6.1.1.22). Catalysed by asparaginyl-tRNA synthetase: asnS (FIP56_04120).
  L-Asparaginyl-tRNA(Asn) => L-Aspartyl-tRNA(Asn). L-Asparaginyl-tRNA(Asn) + L-Glutamate + Orthophosphate + ADP <=> L-Aspartyl-tRNA(Asn) + L-Glutamine + ATP + H2O (R04212, EC 6.3.5.6). Catalysed by aspartyl-tRNA(Asn)/glutamyl-tRNA(Gln) amidotransferase subunit A: gatA (FIP56_09620); aspartyl-tRNA(Asn)/glutamyl-tRNA(Gln) amidotransferase subunit B: gatB (FIP56_09615); aspartyl-tRNA(Asn)/glutamyl-tRNA(Gln) amidotransferase subunit C: gatC (FIP56_09625).
  L-Cysteine => L-Cysteinyl-tRNA(Cys). ATP + L-Cysteine + tRNA(Cys) <=> AMP + Diphosphate + L-Cysteinyl-tRNA(Cys) (R03650, EC 6.1.1.16). Catalysed by cysteinyl-tRNA synthetase: FIP56_08820.
  L-Glutamine => Glutaminyl-tRNA. ATP + L-Glutamine + tRNA(Gln) <=> AMP + Diphosphate + Glutaminyl-tRNA (R03652, EC 6.1.1.18). Catalysed by glutaminyl-tRNA synthetase: FIP56_08045.
  Glutaminyl-tRNA => L-Glutamyl-tRNA(Gln). Glutaminyl-tRNA + L-Glutamate + Orthophosphate + ADP <=> L-Glutamyl-tRNA(Gln) + L-Glutamine + ATP + H2O (R03905, EC 6.3.5.7). Catalysed by aspartyl-tRNA(Asn)/glutamyl-tRNA(Gln) amidotransferase subunit A: gatA; aspartyl-tRNA(Asn)/glutamyl-tRNA(Gln) amidotransferase subunit B: gatB; aspartyl-tRNA(Asn)/glutamyl-tRNA(Gln) amidotransferase subunit C: gatC.
  Glycine => Glycyl-tRNA(Gly). ATP + Glycine + tRNA(Gly) <=> AMP + Diphosphate + Glycyl-tRNA(Gly) (R03654, EC 6.1.1.14). Catalysed by glycyl-tRNA synthetase alpha chain: glyQ (FIP56_08150); glycyl-tRNA synthetase beta chain: FIP56_06495.
  L-Histidine => L-Histidyl-tRNA(His). ATP + L-Histidine + tRNA(His) <=> AMP + Diphosphate + L-Histidyl-tRNA(His) (R03655, EC 6.1.1.21). Catalysed by histidyl-tRNA synthetase: hisS (FIP56_09435).
  L-Isoleucine => L-Isoleucyl-tRNA(Ile). ATP + L-Isoleucine + tRNA(Ile) <=> AMP + Diphosphate + L-Isoleucyl-tRNA(Ile) (R03656, EC 6.1.1.5). Catalysed by isoleucyl-tRNA synthetase: ileS (FIP56_02250).
  L-Leucine => L-Leucyl-tRNA. ATP + L-Leucine + tRNA(Leu) <=> AMP + Diphosphate + L-Leucyl-tRNA (R03657, EC 6.1.1.4). Catalysed by leucyl-tRNA synthetase: FIP56_05535.
  L-Lysine => L-Lysyl-tRNA. ATP + L-Lysine + tRNA(Lys) <=> AMP + Diphosphate + L-Lysyl-tRNA (R03658, EC 6.1.1.6). Catalysed by lysyl-tRNA synthetase, class II: lysS (FIP56_00800).
  L-Methionine => L-Methionyl-tRNA. ATP + L-Methionine + tRNA(Met) <=> AMP + Diphosphate + L-Methionyl-tRNA (R03659, EC 6.1.1.10). Catalysed by methionyl-tRNA synthetase: metG (FIP56_02390).
  L-Methionyl-tRNA + 10-Formyltetrahydrofolate <=> Tetrahydrofolate + N-Formylmethionyl-tRNA (R03940, EC 2.1.2.9). Catalysed by methionyl-tRNA formyltransferase: FIP56_05450.
  L-Phenylalanine => L-Phenylalanyl-tRNA(Phe). ATP + L-Phenylalanine + tRNA(Phe) <=> AMP + Diphosphate + L-Phenylalanyl-tRNA(Phe) (R03660, EC 6.1.1.20). Catalysed by phenylalanyl-tRNA synthetase alpha chain: pheS (FIP56_05715); phenylalanyl-tRNA synthetase beta chain: pheT (FIP56_05710).
  L-Proline => L-Prolyl-tRNA(Pro). ATP + L-Proline + tRNA(Pro) <=> AMP + Diphosphate + L-Prolyl-tRNA(Pro) (R03661, EC 6.1.1.15). Catalysed by prolyl-tRNA synthetase: FIP56_07800.
  L-Serine => L-Seryl-tRNA(Ser). ATP + L-Serine + tRNA(Ser) <=> AMP + Diphosphate + L-Seryl-tRNA(Ser) (R03662, EC 6.1.1.11). Catalysed by seryl-tRNA synthetase: serS (FIP56_07210).
  L-Threonine => L-Threonyl-tRNA(Thr). ATP + L-Threonine + tRNA(Thr) <=> AMP + Diphosphate + L-Threonyl-tRNA(Thr) (R03663, EC 6.1.1.3). Catalysed by threonyl-tRNA synthetase: thrS (FIP56_06910).
  L-Tryptophan => L-Tryptophanyl-tRNA(Trp). ATP + L-Tryptophan + tRNA(Trp) <=> AMP + Diphosphate + L-Tryptophanyl-tRNA(Trp) (R03664, EC 6.1.1.2). Catalysed by tryptophanyl-tRNA synthetase: trpS (FIP56_08545).
  L-Valine => L-Valyl-tRNA(Val). ATP + L-Valine + tRNA(Val) <=> AMP + Diphosphate + L-Valyl-tRNA(Val) (R03665, EC 6.1.1.9). Catalysed by valyl-tRNA synthetase: FIP56_01045.
  L-Aspartate => L-Aspartyl-tRNA(Asp). tRNA(Asp) + L-Aspartate + ATP <=> L-Aspartyl-tRNA(Asp) + Diphosphate + AMP (R05577, EC 6.1.1.12). Catalysed by aspartyl-tRNA synthetase: aspS (FIP56_00615).
  L-Glutamate => L-Glutamyl-tRNA(Glu). tRNA(Glu) + L-Glutamate + ATP <=> L-Glutamyl-tRNA(Glu) + Diphosphate + AMP (R05578, EC 6.1.1.17). Catalysed by glutamyl-tRNA synthetase: gltX (FIP56_01090).
  L-Serine => L-Seryl-tRNA(Sec). ATP + L-Serine + tRNA(Sec) <=> AMP + Diphosphate + L-Seryl-tRNA(Sec) (R08218, EC 6.1.1.11). Catalysed by seryl-tRNA synthetase: serS.

[Other genes on the map]
  FIP56_03585: tRNA-Ala [K14218]
  FIP56_08485: tRNA-Ala [K14218]
  FIP56_09875: tRNA-Ala [K14218]
  FIP56_06975: tRNA-Arg [K14219]
  FIP56_08535: tRNA-Arg [K14219]
  FIP56_08760: tRNA-Arg [K14219]
  FIP56_07790: tRNA-Asn [K14220]
  FIP56_10265: tRNA-Asp [K14221]
  FIP56_07740: tRNA-Cys [K14222]
  FIP56_00695: tRNA-Gln [K14223]
  FIP56_01100: tRNA-Glu [K14224]
  FIP56_07745: tRNA-Gly [K14225]
  FIP56_08540: tRNA-Gly [K14225]
  FIP56_09025: tRNA-Gly [K14225]
  FIP56_06970: tRNA-His [K14226]
  FIP56_03580: tRNA-Ile [K14227]
  FIP56_08490: tRNA-Ile [K14227]
  FIP56_09880: tRNA-Ile [K14227]
  FIP56_02905: tRNA-Leu [K14228]
  FIP56_06965: tRNA-Leu [K14228]
  FIP56_07735: tRNA-Leu [K14228]
  FIP56_09285: tRNA-Leu [K14228]
  FIP56_07230: tRNA-Lys [K14229]
  FIP56_01490: tRNA-Met [K14230]
  FIP56_02470: tRNA-Met [K14230]
  FIP56_09460: tRNA-Met [K14230]
  FIP56_06985: tRNA-Phe [K14231]
  FIP56_06980: tRNA-Pro [K14232]
  FIP56_01920: tRNA-Ser [K14233]
  FIP56_02395: tRNA-Ser [K14233]
  FIP56_04760: tRNA-Ser [K14233]
  FIP56_09020: tRNA-Thr [K14234]
  FIP56_10270: tRNA-Thr [K14234]
  FIP56_09010: tRNA-Trp [K14235]
  FIP56_09030: tRNA-Tyr [K14236]
  FIP56_02400: tRNA-Val [K14237]
  FIP56_03505: tRNA-Val [K14237]
  FIP56_05430: tRNA-Val [K14237]
